One subsystem of 2702.331 (emmamglass/bacterialvaginosis_interactions), a genome-scale metabolic model of Gardnerella vaginalis: 15 reactions and 16 genes.
The model file names no subsystems; reactions are grouped by the subsystem or pathway that their identifiers have in BiGG, VMH, KEGG or MetaCyc, so a group may be only a fragment of its pathway.
Identifiers like gvg:HMPREF0421_20349 are KEGG genes, often of other species, which seem to stand in for this genome's matching genes.

- 5-Methylthioadenosine + H2O <-> 5-Methylthio-D-ribose + Adenine in the cytosol. 5'-methylthioadenosine nucleosidase (EC 3.2.2.16, 3.2.2.9), encoded by gvg:HMPREF0421_20349 or gvg:HMPREF0421_20379.
- H2O + S-Adenosyl-homocysteine <-> S-Ribosylhomocysteine + Adenine in the cytosol. S-Adenosyl-L-homocysteine homocysteinylribohydrolase (EC 3.2.2.9), encoded by gvg:HMPREF0421_20349 or gvg:HMPREF0421_20379.
- S-Ribosylhomocysteine -> N-(3-Oxododecanoyl)homoserine lactone + Homocysteine in the cytosol. S-(5-deoxy-D-ribos-5-yl)-L-homocysteine homocysteine-lyase[(4S)-4,5-dihydroxypentan-2,3-dione-forming] (EC 4.4.1.21), encoded by gvg:HMPREF0421_20913.
- 5-Methyltetrahydropteroyltri-L-glutamate + Homocysteine -> Tetrahydropteroyltri-L-glutamate + L-Methionine in the cytosol. 5-Methyltetrahydropteroyltriglutamate---Homocysteine S-Methyltransferase (EC 2.1.1.14), encoded by gvh:HMPREF9231_0819.
- H2O + ATP + L-Methionine -> Phosphate + PPi + S-Adenosyl-L-methionine + H+ in the cytosol. Methionine Adenosyltransferase (EC 2.5.1.6), encoded by gvh:HMPREF9231_0802.
- S-Adenosyl-L-methionine + DNA cytosine <-> S-Adenosyl-homocysteine + DNA 5-methylcytosine + H+ in the cytosol. DNA (cytosine-5-)-methyltransferase (EC 2.1.1.37), encoded by ank:AnaeK_3948.
- H2O + S-Adenosyl-homocysteine <-> Homocysteine + Adenosine in the cytosol. ADENOSYLHOMOCYSTEINASE-RXN (EC 3.3.1.1), encoded by gvh:HMPREF9231_1173.
- 5-Methyltetrahydrofolate + Homocysteine <-> L-Methionine + Tetrahydrofolate in the cytosol. 5-Methyltetrahydrofolate:L-homocysteine S-methyltransferase (EC 2.1.1.13), encoded by daa:AKL17_2636.
- L-Serine + Acetyl-CoA <-> CoA + O-Acetyl-L-serine in the cytosol. Serine Acetyltransferase (EC 2.3.1.30), encoded by mpl:Mpal_1220 or gvg:HMPREF0421_21032.
- H2S + O-Acetyl-L-serine -> Acetate + L-Cysteine in the cytosol. Cysteine Synthase (EC 2.5.1.47, 2.5.1.65), encoded by pfla:Pflav_073950 or gvg:HMPREF0421_21031.
- Mercaptopyruvate + L-Glutamate <-> 2-Oxoglutarate + L-Cysteine in the cytosol. CGT (EC 2.6.1.1, 2.6.1.3), encoded by gvh:HMPREF9231_1230.
- L-Cysteate + 2-Oxoglutarate <-> 3-Sulfopyruvate + L-Glutamate in the cytosol. L-Cysteate:2-oxoglutarate aminotransferase (EC 2.6.1.1), encoded by gvh:HMPREF9231_1230.
- 3-Sulfinoalanine + 2-Oxoglutarate <-> 3-Sulfinopyruvate + L-Glutamate in the cytosol. 3-Sulfino-L-Alanine:2-Oxoglutarate Aminotransferase (EC 2.6.1.1), encoded by gvh:HMPREF9231_1230.
- L-Serine <-> Dehydroalanine + H2O in the cytosol. L-Serine hydro-lyase (deaminating) (EC 4.3.1.17), encoded by gvg:HMPREF0421_20456.
- 3-Mercaptolactate + NAD <-> NADH + H+ + Mercaptopyruvate in the cytosol. 3-Mercaptolactate:NAD+ oxidoreductase (EC 1.1.1.27), encoded by gvg:HMPREF0421_20719 or gvg:HMPREF0421_20527.

Genes: ank:AnaeK_3948, pfla:Pflav_073950, gvg:HMPREF0421_21031, gvg:HMPREF0421_20349, gvg:HMPREF0421_20379, gvg:HMPREF0421_20913, mpl:Mpal_1220, gvg:HMPREF0421_21032, gvh:HMPREF9231_0802, gvg:HMPREF0421_20456, gvh:HMPREF9231_1230, gvg:HMPREF0421_20719, gvg:HMPREF0421_20527, gvh:HMPREF9231_0819, daa:AKL17_2636, gvh:HMPREF9231_1173

Subsystem: Cysteine and methionine metabolism